# Folate Biosynthesis (SMP0427048)

Organism: Helicobacter pylori G27
Category: Metabolite Pathway / Metabolic
Propagated by homology from SMP0000925

## Description
The biosynthesis of folic acid begins as a product of purine nucleotides de novo biosynthesis pathway. Purine nucleotides are involved in a reaction with water through a GTP cyclohydrolase 1 protein complex, resulting in a hydrogen ion, formic acid and 7,8-dihydroneopterin 3-triphosphate. The latter compound is dephosphorylated through a dihydroneopterin triphosphate pyrophosphohydrolase resulting in the release of a pyrophosphate, hydrogen ion and 7,8-dihydroneopterin 3-phosphate. The latter product reacts with water spontaneously resulting in the release of a phosphate and a 7,8 -dihydroneopterin. 7,8 -dihydroneopterin reacts with a dihydroneopterin aldolase, releasing a glycoaldehyde and 6-hydroxymethyl-7,9-dihydropterin. Continuing, 6-hydroxymethyl-7,9-dihydropterin is phosphorylated with a ATP-driven 6-hydroxymethyl-7,8-dihydropterin pyrophosphokinase resulting in a (2-amino-4-hydroxy-7,8-dihydropteridin-6-yl)methyl diphosphate. Chorismate is metabolized by reacting with L-glutamine through a 4-amino-4-deoxychorismate synthase resulting in L-glutamic acid and 4-amino-4-deoxychorismate. The latter product is then catalyzed via an aminodeoxychorismate lyase resulting in pyruvic acid, hydrogen ion and p-aminobenzoic acid. (2-amino-4-hydroxy-7,8-dihydropteridin-6-yl)methyl diphosphate and p-aminobenzoic acid react with the help of a dihydropteroate synthase resulting in pyrophosphate and 7,8-dihydropteroic acid. This compound then reacts with L-glutamic acid through an ATP driven bifunctional folylpolyglutamate synthease / dihydrofolate synthease resulting in a 7,8-dihydrofolate monoglutamate. 7,8-dihydrofolate monoglutamate is then reduced via a NADPH mediated dihydrofolate reductase resulting in a tetrahydrofate which will continue and become a metabolite of the folate pathway